Gut microbiome atlas model msp_0831: Reactions with no subsystem (part 3 of 3)
Organism: Faecalicoccus pleomorphus (metagenomic species pangenome msp_0831)
466 reactions.

- Base Q + tRNA guanine → H+ + Guanine + tRNA queuine in the cytosol. tRNA-guanine:queuine tRNA-ribosyltransferase (EC 2.4.2.29), no gene assigned.
- H2O + Monoamide of a dicarboxylic acid → NH3 + Dicarboxylate in the cytosol. Monoamide of a dicarboxylic acid amidohydrolase (EC 3.5.1.3), no gene assigned.
- H2O + (S)-2-Haloacid ⇌ 2 H+ + Halide + (R)-2-Hydroxyacid in the cytosol. (S)-2-haloacid halidohydrolase (EC 3.8.1.2, 3.8.1.10), no gene assigned.
- H2O + Monocarboxylic acid amide → NH3 + Carboxylic acid in the cytosol. Monocarboxylic acid amide amidohydrolase (EC 3.5.1.4), no gene assigned.
- UDP-glucose + (Glycerophosphate)n ⇌ UDP + alpha-D-Glucosylpoly(glycerol phosphate) in the cytosol. UDPglucose:poly(glycerol-phosphate) alpha-D-glucosyltransferase (EC 2.4.1.52), no gene assigned.
- H2O + S-(2-Hydroxyacyl)glutathione → GSH + 2-Hydroxy carboxylate in the cytosol. S-(2-Hydroxyacyl)glutathione hydrolase (EC 3.1.2.6), no gene assigned.
- 2 GSH + 2 H+ + Arsenate ⇌ H2O + Oxidized glutathione + Arsenite in the cytosol. arsenate reductase (EC 1.20.4.1), no gene assigned.
- H2O + N-Substituted aminoacyl-tRNA → H+ + tRNA + N-Substituted amino acid in the cytosol. Aminoacyl-tRNA aminoacylhydrolase (EC 3.1.1.29), no gene assigned.
- ATP + H+ + BIOT + Apo-[acetyl-CoA carboxylase] → PPi + AMP + Holo-[acetyl-CoA carboxylase] in the cytosol. Biotin:apo-[acetyl-CoA:carbondioxide ligase (ADP-forming)] ligase (EC 6.3.4.15), no gene assigned.
- H2O + GM1 → Galactose + GM2 in the cytosol. D-Galactosyl-N-acetyl-D-galactosaminyl-(N-acetylneuraminyl)-D- (EC 3.2.1.23), no gene assigned.
- S-Adenosyl-L-methionine + Dihydroflavodoxin + [Formate C-acetyltransferase]-glycine ⇌ L-Methionine + 5'-Deoxyadenosine + Flavodoxin semiquinone + [Formate C-acetyltransferase]-glycin-2-yl radical in the cytosol. Formate acetyltransferase-glycine (EC 1.97.1.4), no gene assigned.
- H2O + Cyanoglycoside → D-Glucose + Cyanohydrin in the cytosol. Cyanoglycoside glucohydrolase (EC 3.2.1.21), no gene assigned.
- cis-3-Chloro-2-propene-1-ol → 2 H+ + cis-3-Chloroallyl aldehyde in the cytosol. rxn06889 (EC 1.1.1.1), no gene assigned.
- H2O + Formyl-L-methionyl peptide ⇌ Formate + H+ + Methionyl peptide in the cytosol. Formyl-L-methionyl peptide amidohydrolase (EC 3.5.1.88), no gene assigned.
- 2 H+ + O2- + Reduced rubredoxin ⇌ H2O2 + Oxidized rubredoxin in the cytosol. rubredoxin:superoxide oxidoreductase (EC 1.15.1.2), no gene assigned.
- H2O + H+ + N-Carbamoyl-L-amino acid ⇌ CO2 + NH3 + L-Amino acid in the cytosol. N-carbamoyl-L-amino acid amidohydrolase (EC 3.5.1.87), no gene assigned.
- H2O + Amide → NH3 + Carboxylic acid in the cytosol. rxn07056 (EC 3.5.1.1, 3.5.1.2, 3.5.1.3, 3.5.1.4, 3.5.1.5, 3.5.1.6, 3.5.1.12, 3.5.1.19, 3.5.1.20, 3.5.1.29, 3.5.1.30, 3.5.1.35, 3.5.1.38, 3.5.1.42, 3.5.1.43, 3.5.1.44), no gene assigned.
- NH3 + Amide → H2O + H+ + Amidines in the cytosol. rxn07059 (EC 3.5.3.5, 3.5.3.6, 3.5.3.9, 3.5.3.12, 3.5.3.13), no gene assigned.
- NADPH + H+ + 3-oxo-cis-dodec-5-enoyl-[acyl-carrier protein] → NADP + (R)-3-hydroxy-cis-dodec-5-enoyl-[acyl-carrier protein] in the cytosol. 3-oxoacyl-[acyl-carrier-protein] reductase (n-C12:1) (EC 1.1.1.100), no gene assigned.
- NADPH + H+ + 3-oxo-cis-myristol-7-eoyl-[acyl-carrier protein] → NADP + (R)-3-hydroxy-cis-myristol-7-eoyl-[acyl-carrier protein] in the cytosol. 3-oxoacyl-[acyl-carrier-protein] reductase (n-C14:1) (EC 1.1.1.100), no gene assigned.
- NADPH + H+ + 3-oxo-cis-palm-9-eoyl-[acyl-carrier protein] → NADP + (R)-3-hydroxy-cis-palm-9-eoyl-[acyl-carrier protein] in the cytosol. 3-oxoacyl-[acyl-carrier-protein] reductase (n-C16:1) (EC 1.1.1.100), no gene assigned.
- NADPH + H+ + 3-Oxooctadecanoyl-[acyl-carrier protein] → NADP + R-3-Hydroxyoctadecanoyl-acyl-carrierprotein- in the cytosol. 3-oxoacyl-[acyl-carrier-protein] reductase (n-C18:0) (EC 1.1.1.100), no gene assigned.
- NADPH + H+ + 3-oxo-cis-vacc-11-enoyl-[acyl-carrier protein] → NADP + (R)-3-hydroxy-cis-vacc-11-enoyl-[acyl-carrier protein] in the cytosol. 3-oxoacyl-[acyl-carrier-protein] reductase (n-C18:1) (EC 1.1.1.100), no gene assigned.
- NADPH + H+ + Acetoacetyl-ACP → NADP + (R)-3-Hydroxyacyl-[acyl-carrier protein] in the cytosol. 3-oxoacyl-[acyl-carrier-protein] reductase (n-C4:0) (EC 1.1.1.100), no gene assigned.
- H2O + Arbutin-6P → D-glucose-6-phosphate + Quinol in the cytosol. Arbutin 6-phosphate glucohydrolase (EC 3.2.1.86), no gene assigned.
- 2 H2O + 2 H+ + Allantoate → CO2 + 2 NH3 + Ureidoglycolate in the cytosol. allantoate amidohydrolase (EC 3.5.3.9), no gene assigned.
- H2O + NAD + AIR → NADH + 2 Formate + 4 H+ + 4-Amino-5-phosphomethyl-2-methylpyrimidine in the cytosol. 4-amino-2-methyl-5-phosphomethylpyrimidine synthetase, no gene assigned.
- 2 S-Adenosyl-L-methionine + phosphatidylethanolamine dihexadec-9enoyl → 2 S-Adenosyl-homocysteine + 3 H+ + cyclopropane phosphatidylethanolamine dihexadec-9,10-cyclo-anoyl in the cytosol. cyclopropane fatty acid synthase (Phosphatidylethanolamine, n-C16:0) (EC 2.1.1.79), no gene assigned.
- 2 S-Adenosyl-L-methionine + phosphatidylethanolamine dioctadec-11-enoyl → 2 S-Adenosyl-homocysteine + 3 H+ + cyclopropane phosphatidylethanolamine dioctadec-11,12-cyclo-anoyl in the cytosol. cyclopropane fatty acid synthase (Phosphatidylethanolamine, n-C18:0) (EC 2.1.1.79), no gene assigned.
- NADH + H+ + trans-3-cis-5-dodecenoyl-[acyl-carrier protein] → NAD + cis-dodec-5-enoyl-[acyl-carrier protein] in the cytosol. enoyl-[acyl-carrier-protein] reductase (NADH) (n-C12:1) (EC 1.3.1.9), no gene assigned.
- NADH + H+ + trans-3-cis-7-myristoleoyl-[acyl-carrier protein] → NAD + Tetradecenoyl-ACP in the cytosol. enoyl-[acyl-carrier-protein] reductase (NADH) (n-C14:1) (EC 1.3.1.9), no gene assigned.
- NADH + H+ + trans-3-cis-9-palmitoleoyl-[acyl-carrier protein] → NAD + Hexadecenoyl-ACP in the cytosol. enoyl-[acyl-carrier-protein] reductase (NADH) (n-C16:1) (EC 1.3.1.9), no gene assigned.
- NADH + H+ + trans-octadec-2-enoyl-[acyl-carrier protein] → NAD + Octadecanoyl-ACP in the cytosol. enoyl-[acyl-carrier-protein] reductase (NADH) (n-C18:0) (EC 1.3.1.9), no gene assigned.
- NADH + H+ + trans-3-cis-11-vacceoyl-[acyl-carrier protein] → NAD + Octadecenoyl-ACP in the cytosol. enoyl-[acyl-carrier-protein] reductase (NADH) (n-C18:1) (EC 1.3.1.9), no gene assigned.
- H2O + (2E)-Octadecenoyl-CoA → (S)-3-Hydroxyoctadecanoyl-CoA in the cytosol. 3-hydroxyacyl-CoA dehydratase (3-hydroxyoctadecanoyl-CoA) (EC 4.2.1.17), no gene assigned.
- H2O + Glycerophosphoserine → L-Serine + Glycerol-3-phosphate in the cytosol. Glycerophosphodiester phosphodiesterase (Glycerophosphoserine) (EC 3.1.4.46), no gene assigned.
- ADP-L-glycero-D-manno-heptose + glucosyl-glucosyl-galactosyl-glucosyl-inner core oligosaccharide lipid A ⇌ ADP + core oligosaccharide lipid A in the cytosol. heptosyltransferase IV (LPS core synthesis) (EC 2.4.1.56), no gene assigned.
- H2O + 1-Acyl-sn-glycero-3-phosphoethanolamine dodecanoyl → H+ + Glycerophosphoethanolamine + ddca in the cytosol. Lysophospholipase L1 (2-acylglycerophosphoethanolamine, n-C12:0) (periplasm) (EC 3.1.1.5), no gene assigned.
- H2O + 1-Acyl-sn-glycero-3-phosphoethanolamine tetradecanoyl → H+ + Glycerophosphoethanolamine + Myristic acid in the cytosol. Lysophospholipase L1 (2-acylglycerophosphoethanolamine, n-C14:0) (periplasm) (EC 3.1.1.5), no gene assigned.
- H2O + 1-Acyl-sn-glycero-3-phosphoethanolamine tetradec-7-enoyl → H+ + Glycerophosphoethanolamine + tetradecenoate in the cytosol. Lysophospholipase L1 (2-acylglycerophosphoethanolamine, n-C14:1) (periplasm) (EC 3.1.1.5), no gene assigned.
- H2O + 1-Acyl-sn-glycero-3-phosphoethanolamine hexadecanoyl → H+ + Palmitate + Glycerophosphoethanolamine in the cytosol. Lysophospholipase L1 (2-acylglycerophosphoethanolamine, n-C16:0) (periplasm) (EC 3.1.1.5), no gene assigned.
- H2O + 1-Acyl-sn-glycero-3-phosphoethanolamine hexadec-9-enoyl → H+ + Glycerophosphoethanolamine + hexadecenoate in the cytosol. Lysophospholipase L1 (2-acylglycerophosphoethanolamine, n-C16:1) (periplasm) (EC 3.1.1.5), no gene assigned.
- H2O + H+ + L-2-Lysophosphatidylethanolamine → Glycerophosphoethanolamine + ocdca in the cytosol. Lysophospholipase L1 (2-acylglycerophosphoethanolamine, n-C18:0) (periplasm) (EC 3.1.1.5), no gene assigned.
- H2O + L-2-Lysophosphatidylethanolamine → H+ + Glycerophosphoethanolamine + octadecenoate in the cytosol. Lysophospholipase L1 (2-acylglycerophosphoethanolamine, n-C18:1) (periplasm) (EC 3.1.1.5), no gene assigned.
- H2O + 1-Acyl-sn-glycero-3-phosphoglycerol dodecanoyl → H+ + ddca + Glycerophosphoglycerol in the cytosol. Lysophospholipase L1 (2-acylglycerophosphoglycerol, n-C12:0) (periplasm) (EC 3.1.1.5), no gene assigned.
- H2O + Glycerophosphoglycerol → Glycerol-3-phosphate + Glycerol in the cytosol. Glycerophosphodiester phosphodiesterase (Glycerophosphoglycerol) (EC 3.1.4.46), no gene assigned.
- H2O + 1-Acyl-sn-glycero-3-phosphoglycerol tetradecanoyl → H+ + Glycerophosphoglycerol + Myristic acid in the cytosol. Lysophospholipase L1 (2-acylglycerophosphoglycerol, n-C14:0) (periplasm) (EC 3.1.1.5), no gene assigned.
- H2O + 1-Acyl-sn-glycero-3-phosphoglycerol tetradec-7-enoyl → H+ + Glycerophosphoglycerol + tetradecenoate in the cytosol. Lysophospholipase L1 (2-acylglycerophosphoglycerol, n-C14:1) (periplasm) (EC 3.1.1.5), no gene assigned.
- H2O + 1-Acyl-sn-glycero-3-phosphoglycerol hexadecanoyl → H+ + Palmitate + Glycerophosphoglycerol in the cytosol. Lysophospholipase L1 (2-acylglycerophosphoglycerol, n-C16:0) (periplasm) (EC 3.1.1.5), no gene assigned.
- H2O + 1-Acyl-sn-glycero-3-phosphoglycerol hexadec-9-enoyl → H+ + Glycerophosphoglycerol + hexadecenoate in the cytosol. Lysophospholipase L1 (2-acylglycerophosphoglycerol, n-C16:1) (periplasm) (EC 3.1.1.5), no gene assigned.
- H2O + 1-Acyl-sn-glycero-3-phosphoglycerol octadecanoyl → H+ + ocdca + Glycerophosphoglycerol in the cytosol. Lysophospholipase L1 (2-acylglycerophosphoglycerol, n-C18:0) (periplasm) (EC 3.1.1.5), no gene assigned.
- H2O + 1-Acyl-sn-glycero-3-phosphoglycerol octadec-11-enoyl → H+ + Glycerophosphoglycerol + octadecenoate in the cytosol. Lysophospholipase L1 (2-acylglycerophosphoglycerol, n-C18:1) (periplasm) (EC 3.1.1.5), no gene assigned.
- H2O + 2-dodecanoyl-sn-glycerol 3-phosphate → H+ + Glycerol-3-phosphate + ddca in the cytosol. Lysophospholipase L2 (2-acylglycerophosphotidate, n-C12:0) (EC 3.1.1.5), no gene assigned.
- H2O + 2-tetradecanoyl-sn-glycerol 3-phosphate → H+ + Glycerol-3-phosphate + Myristic acid in the cytosol. Lysophospholipase L2 (2-acylglycerophosphotidate, n-C14:0) (EC 3.1.1.5), no gene assigned.
- H2O + 2-tetradec-7-enoyl-sn-glycerol 3-phosphate → H+ + Glycerol-3-phosphate + tetradecenoate in the cytosol. Lysophospholipase L2 (2-acylglycerophosphotidate, n-C14:1) (EC 3.1.1.5), no gene assigned.
- H2O + 2-hexadecanoyl-sn-glycerol 3-phosphate → H+ + Glycerol-3-phosphate + Palmitate in the cytosol. Lysophospholipase L2 (2-acylglycerophosphotidate, n-C16:0) (EC 3.1.1.5), no gene assigned.
- H2O + 2-hexadec-9-enoyl-sn-glycerol 3-phosphate → H+ + Glycerol-3-phosphate + hexadecenoate in the cytosol. Lysophospholipase L2 (2-acylglycerophosphotidate, n-C16:1) (EC 3.1.1.5), no gene assigned.
- H2O + 2-octadecanoyl-sn-glycerol 3-phosphate → H+ + Glycerol-3-phosphate + ocdca in the cytosol. Lysophospholipase L2 (2-acylglycerophosphotidate, n-C18:0) (EC 3.1.1.5), no gene assigned.
- H2O + 2-octadec-11-enoyl-sn-glycerol 3-phosphate → H+ + Glycerol-3-phosphate + octadecenoate in the cytosol. Lysophospholipase L2 (2-acylglycerophosphotidate, n-C18:1) (EC 3.1.1.5), no gene assigned.
- H2O + 2-Acyl-sn-glycero-3-phosphoethanolamine dodecanoyl → H+ + Glycerophosphoethanolamine + ddca in the cytosol. Lysophospholipase L2 (2-acylglycerophosphoethanolamine, n-C12:0) (EC 3.1.1.5), no gene assigned.
- H2O + 2-Acyl-sn-glycero-3-phosphoethanolamine tetradecanoyl → H+ + Glycerophosphoethanolamine + Myristic acid in the cytosol. Lysophospholipase L2 (2-acylglycerophosphoethanolamine, n-C14:0) (EC 3.1.1.5), no gene assigned.
- H2O + 2-Acyl-sn-glycero-3-phosphoethanolamine tetradec-7-enoyl → H+ + Glycerophosphoethanolamine + tetradecenoate in the cytosol. Lysophospholipase L2 (2-acylglycerophosphoethanolamine, n-C14:1) (EC 3.1.1.5), no gene assigned.
- H2O + 2-Acyl-sn-glycero-3-phosphoethanolamine (n-C16:0) → H+ + Palmitate + Glycerophosphoethanolamine in the cytosol. Lysophospholipase L2 (2-acylglycerophosphoethanolamine, n-C16:0) (EC 3.1.1.5), no gene assigned.
- H2O + 2-Acyl-sn-glycero-3-phosphoethanolamine hexadec-9-enoyl → H+ + Glycerophosphoethanolamine + hexadecenoate in the cytosol. Lysophospholipase L2 (2-acylglycerophosphoethanolamine, n-C16:1) (EC 3.1.1.5), no gene assigned.
- H2O + 2-Acyl-sn-glycero-3-phosphoethanolamine (n-C18:0) → H+ + Glycerophosphoethanolamine + ocdca in the cytosol. Lysophospholipase L2 (2-acylglycerophosphoethanolamine, n-C18:0) (EC 3.1.1.5), no gene assigned.
- H2O + 2-Acyl-sn-glycero-3-phosphoethanolamine octadec-11-enoyl → H+ + Glycerophosphoethanolamine + octadecenoate in the cytosol. Lysophospholipase L2 (2-acylglycerophosphoethanolamine, n-C18:1) (EC 3.1.1.5), no gene assigned.
- H2O + 2-Acyl-sn-glycero-3-phosphoglycerol dodecanoyl → H+ + ddca + Glycerophosphoglycerol in the cytosol. Lysophospholipase L2 (2-acylglycerophosphoglycerol, n-C12:0) (EC 3.1.1.5), no gene assigned.
- H2O + 2-Acyl-sn-glycero-3-phosphoglycerol tetradecanoyl → H+ + Glycerophosphoglycerol + Myristic acid in the cytosol. Lysophospholipase L2 (2-acylglycerophosphoglycerol, n-C14:0) (EC 3.1.1.5), no gene assigned.
- H2O + 2-Acyl-sn-glycero-3-phosphoglycerol tetradec-7-enoyl → H+ + Glycerophosphoglycerol + tetradecenoate in the cytosol. Lysophospholipase L2 (2-acylglycerophosphoglycerol, n-C14:1) (EC 3.1.1.5), no gene assigned.
- H2O + 2-Acyl-sn-glycero-3-phosphoglycerol hexadecanoyl → H+ + Palmitate + Glycerophosphoglycerol in the cytosol. Lysophospholipase L2 (2-acylglycerophosphoglycerol, n-C16:0) (EC 3.1.1.5), no gene assigned.
- H2O + 2-Acyl-sn-glycero-3-phosphoglycerol hexadec-9-enoyl → H+ + Glycerophosphoglycerol + hexadecenoate in the cytosol. Lysophospholipase L2 (2-acylglycerophosphoglycerol, n-C16:1) (EC 3.1.1.5), no gene assigned.
- H2O + 2-Acyl-sn-glycero-3-phosphoglycerol octadecanoyl → H+ + ocdca + Glycerophosphoglycerol in the cytosol. Lysophospholipase L2 (2-acylglycerophosphoglycerol, n-C18:0) (EC 3.1.1.5), no gene assigned.
- H2O + 2-Acyl-sn-glycero-3-phosphoglycerol octadec-11-enoyl → H+ + Glycerophosphoglycerol + octadecenoate in the cytosol. Lysophospholipase L2 (2-acylglycerophosphoglycerol, n-C18:1) (EC 3.1.1.5), no gene assigned.
- H2O + two disacharide linked murein units, pentapeptide crosslinked tetrapeptide (A2pm->D-ala) (middle of chain) ⇌ Ala-Ala + two disacharide linked murein units, tripeptide crosslinked tetrapeptide (A2pm->D-ala) (middle of chain) in the cytosol. murein L,D-carboxypeptidase (murein5px4p) (periplasm) (EC 3.4.17.13), no gene assigned.
- H2O + two linked disacharide pentapeptide murein units (uncrosslinked, middle of chain) ⇌ Ala-Ala + two linked disacharide pentapeptide and tripeptide murein units (uncrosslinked, middle of chain) in the cytosol. murein L,D-carboxypeptidase (murein5p5p) (periplasm) (EC 3.4.17.13), no gene assigned.
- H2O + two disacharide linked murein units, pentapeptide corsslinked tripeptide (A2pm->A2pm) (middle of chain) ⇌ Ala-Ala + two disacharide linked murein units, tripeptide crosslinked tripeptide (A2pm->A2pm) (middle of chain) in the cytosol. murein L,D-carboxypeptidase (murein5px3p) (periplasm) (EC 3.4.17.13), no gene assigned.
- H2O + dIMP → Phosphate + H+ + Deoxyinosine in the cytosol. 5'-nucleotidase (dIMP) (EC 3.1.3.5), no gene assigned.
- H2O + GTP → H+ + Guanosine + Triphosphate in the cytosol. Nucleoside triphosphate tripolyhydrolase (EC 3.1.5.1), no gene assigned.
- ATP + Phosphate + H+ ⇌ ADP + PPi in the cytosol. polyphosphate kinase (EC 2.7.4.1), no gene assigned.
- H2O + UDP-N-acetylglucosamine → UMP + N-Acetyl-D-glucosamine1-phosphate in the cytosol. UDP-N-acetyl-D-glucosamine pyrophosphohydrolase (periplasm) (EC 3.6.1.45), no gene assigned.
- H2O + N-Acetyl-D-glucosamine1-phosphate → Phosphate + H+ + N-Acetyl-D-glucosamine in the cytosol. N-acetyl-D-glucosamine 1-phosphatase (periplasm) (EC 3.1.3.10), no gene assigned.
- H2O + UDP-galactose → UMP + D-Galactose 1-phosphate in the cytosol. UDPgalactose pyrophosphohydrolase (EC 3.6.1.45), no gene assigned.
- H2O + UDPglucuronate → UMP + D-Glucuronate 1-phosphate in the cytosol. UDP-D-glucuronate pyrophosphohydrolase (periplasm) (EC 3.6.1.45), no gene assigned.
- NADH + H+ + L-Sorbose → NAD + D-Gulitol in the cytosol. L-sorbitol dehydrogenase (L-sorbose-producing) (EC 1.1.1.14), no gene assigned.
- Amylose ⇌ Glycogen in the cytosol. 1,4-alpha-glucan branching enzyme (EC 2.4.1.18), no gene assigned.
- Phosphate + H+ + Glycogen ⇌ Glucose-1-phosphate + glycogen(n-1) in the cytosol. cpd00155 phosphorylase (EC 2.4.1.1), no gene assigned.
- Phosphate + H+ + branching glycogen ⇌ Glucose-1-phosphate + glycogen(n-1)branch in the cytosol. glycogen phosphorylase (EC 2.4.1.1), no gene assigned.
- ADPglucose + glycogen(n-1) ⇌ ADP + Glycogen in the cytosol. glycogen synthase (ADPGlc) (EC 2.4.1.21), no gene assigned.
- Glycogen ⇌ branching glycogen in the cytosol. 1,4-alpha-glucan branching enzyme (glycogen -> bglycogen) (EC 2.4.1.18), no gene assigned.
- UDP-glucose + glycogen(n-1) ⇌ UDP + Glycogen in the cytosol. glycogen synthase (UDPGlc) (EC 2.4.1.11), no gene assigned.
- NADH + L-Glutamyl 5-phosphate ⇌ NAD + Phosphate + L-Glutamate5-semialdehyde in the cytosol. glutamate-5-semialdehyde dehydrogenase (EC 1.2.1.41), no gene assigned.
- H2O + trans-Hexacos-2-enoyl-CoA ⇌ (S)-3-Hydroxyhexacosyl-CoA in the cytosol. 3-hydroxyacyl-CoA dehydratase (3-hydroxyhexacosyl-CoA), peroxisomal (EC 4.2.1.17), no gene assigned.
- NADH + H+ + Ubiquinone-6 → NAD + Ubiquinol-6 in the cytosol. NADH dehydrogenase, mitochondrial (EC 1.6.99.3), no gene assigned.
- 2,3-Dihydroxy-3-methylvalerate → H2O + (R)-2-Oxo-3-methylpentanoate in the cytosol. dihydroxy-acid dehydratase (2,3-dihydroxy-3-methylpentanoate) (EC 4.2.1.9), no gene assigned.
- Starch ⇌ Dextrin in the cytosol. alpha-amylase (EC 3.2.1.1), no gene assigned.
- 2 H2O + Arabinan ⇌ 3 L-Arabinose in the cytosol. alpha-N-arabinofuranosidase (EC 3.2.1.55), no gene assigned.
- H2O + Salicin-6P → D-glucose-6-phosphate + Saligenin in the cytosol. Salicin 6-phosphate glucohydrolase (EC 3.2.1.86), no gene assigned.
- H2O + 1,4-beta-D-Xylan ⇌ Xylose in the cytosol. xylan 1,4-beta-xylosidase (EC 3.2.1.37), no gene assigned.
- H2O + CMP + H+ → NH3 + UMP in the cytosol. dCMP deaminase (CMP) (EC 3.5.4.12), no gene assigned.
- NAD + GTP → NADP + GDP in the cytosol. NAD kinase (GTP) (EC 2.7.1.23), no gene assigned.
- NAD + dGTP → NADP + dGDP in the cytosol. NAD kinase (dGTP) (EC 2.7.1.23), no gene assigned.
- NAD + TTP → NADP + dTDP in the cytosol. NAD kinase (dTTP) (EC 2.7.1.23), no gene assigned.
- 3 H2O + 2,3-diketo5-methylthio-1-phosphopentane → Phosphate + Formate + 7 H+ + 4-methylthio 2-oxobutyrate in the cytosol. 2,3-diketo-5-methylthio-1-phosphopentane degradation reaction, no gene assigned.
- H2O + ATP + Cbl ⇌ Phosphate + PPi + Calomide in the cytosol. cob(I)alamin adenosyltransferase (EC 2.5.1.17), no gene assigned.
- H2O + Phosphatidylglycerophosphate → Phosphate + H+ + Phospatidylglycerol (Ecoli) in the cytosol. Phosphatidylglycerol phosphate phosphatase (Ecoli) (EC 3.1.3.27), no gene assigned.
- 45 CDPglycerol + N-Acetyl-beta-D-mannosaminyl-1,4-N-acetyl-D- glucosaminyldiphosphoundecaprenol → 45 CMP + Prenol-45n teichoic acid in the cytosol. CDP-glycerol:poly(glycerophosphate) glycerophosphotransferase (EC 2.7.8.12), no gene assigned.
- 45 UDP-glucose + Prenol-45n teichoic acid → 45 UDP + Prenol-45n teichoic acid-glucose substituted in the cytosol. Poly(glycerol-phosphate) alpha-glucosyltransferase (EC 2.4.1.52), no gene assigned.
- Prenol-45n teichoic acid + Peptidoglycan polymer (n-1 subunits) → Undecaprenylphosphate + glycerol teichoic acid (n=45), linked, unsubstituted in the cytosol. Teichoic acid (unsubstituted) export (EC 3.6.3.40), no gene assigned.
- 24 CDPglycerol + Diglucosyl-1,2 dipalmitoylglycerol → 24 CMP + Palmitoyllipoteichoic acid (n=24), linked, unsubstituted in the cytosol. palmitoyl-lipoteichoic acid synthesis (n=24), linked, unsubstituted (EC 2.7.8.12), no gene assigned.
- 24 UDP-glucose + Palmitoyllipoteichoic acid (n=24), linked, unsubstituted → 24 UDP + Palmitoyllipoteichoic acid (n=24), linked, glucose substituted in the cytosol. palmitoyl-lipoteichoic acid synthesis (n=24), linked, glucose substituted (EC 2.4.1.52), no gene assigned.
- 24 CDPglycerol + Diglucosyl-1,2 dimyristoylglycerol → 24 CMP + Myristoyllipoteichoic acid (n=24), linked, unsubstituted in the cytosol. myristoyl-lipoteichoic acid synthesis (n=24), linked, unsubstituted (EC 2.7.8.12), no gene assigned.
- 24 UDP-glucose + Myristoyllipoteichoic acid (n=24), linked, unsubstituted → 24 UDP + Myristoyllipoteichoic acid (n=24), linked, glucose substituted in the cytosol. myristoyl-lipoteichoic acid synthesis (n=24), linked, glucose substituted (EC 2.4.1.52), no gene assigned.
- 24 CDPglycerol + Diglucosyl-1,2 distearoylglycerol → 24 CMP + Stearoyllipoteichoic acid (n=24), linked, unsubstituted in the cytosol. stearoyl-lipoteichoic acid synthesis (n=24), linked, unsubstituted (EC 2.7.8.12), no gene assigned.
- 24 UDP-glucose + Stearoyllipoteichoic acid (n=24), linked, unsubstituted → 24 UDP + Stearoyllipoteichoic acid (n=24), linked, glucose substituted in the cytosol. stearoyl-lipoteichoic acid synthesis (n=24), linked, glucose substituted (EC 2.4.1.52), no gene assigned.
- 24 CDPglycerol + Diglucosyl-1,2 diisoheptadecanoylglycerol → 24 CMP + Isoheptadecanoyllipoteichoic acid (n=24), linked, unsubstituted in the cytosol. isoheptadecanoyl-lipoteichoic acid synthesis (n=24), linked, unsubstituted (EC 2.7.8.12), no gene assigned.
- 24 UDP-glucose + Isoheptadecanoyllipoteichoic acid (n=24), linked, unsubstituted → 24 UDP + Isoheptadecanoyllipoteichoic acid (n=24), linked, glucose substituted in the cytosol. isoheptadecanoyl-lipoteichoic acid synthesis (n=24), linked, glucose substituted (EC 2.4.1.52), no gene assigned.
- 24 CDPglycerol + Diglucosyl-1,2 dianteisoheptadecanoylglycerol → 24 CMP + Anteisoheptadecanoyllipoteichoic acid (n=24), linked, unsubstituted in the cytosol. anteisoheptadecanoyl-lipoteichoic acid synthesis (n=24), linked, unsubstituted (EC 2.7.8.12), no gene assigned.
- 24 UDP-glucose + Anteisoheptadecanoyllipoteichoic acid (n=24), linked, unsubstituted → 24 UDP + Anteisoheptadecanoyllipoteichoic acid (n=24), linked, glucose substituted in the cytosol. anteisoheptadecanoyl-lipoteichoic acid synthesis (n=24), linked, glucose substituted (EC 2.4.1.52), no gene assigned.
- 24 CDPglycerol + Diglucosyl-1,2 diisotetradecanoylglycerol → 24 CMP + Isotetradecanoyllipoteichoic acid (n=24), linked, unsubstituted in the cytosol. isotetradecanoyl-lipoteichoic acid synthesis (n=24), linked, unsubstituted (EC 2.7.8.12), no gene assigned.
- 24 UDP-glucose + Isotetradecanoyllipoteichoic acid (n=24), linked, unsubstituted → 24 UDP + Isotetradecanoyllipoteichoic acid (n=24), linked, glucose substituted in the cytosol. isotetradecanoyl-lipoteichoic acid synthesis (n=24), linked, glucose substituted (EC 2.4.1.52), no gene assigned.
- 24 CDPglycerol + Diglucosyl-1,2 diisopentadecanoylglycerol → 24 CMP + Isopentadecanoyllipoteichoic acid (n=24), linked, unsubstituted in the cytosol. isopentadecanoyl-lipoteichoic acid synthesis (n=24), linked, unsubstituted (EC 2.7.8.12), no gene assigned.
- 24 UDP-glucose + Isopentadecanoyllipoteichoic acid (n=24), linked, unsubstituted → 24 UDP + Isopentadecanoyllipoteichoic acid (n=24), linked, glucose substituted in the cytosol. isopentadecanoyl-lipoteichoic acid synthesis (n=24), linked, glucose substituted (EC 2.4.1.52), no gene assigned.
- 24 CDPglycerol + Diglucosyl-1,2 dianteisopentadecanoylglycerol → 24 CMP + Anteisopentadecanoyllipoteichoic acid (n=24), linked, unsubstituted in the cytosol. anteisopentadecanoyl-lipoteichoic acid synthesis (n=24), linked, unsubstituted (EC 2.7.8.12), no gene assigned.
- 24 UDP-glucose + Anteisopentadecanoyllipoteichoic acid (n=24), linked, unsubstituted → 24 UDP + Anteisopentadecanoyllipoteichoic acid (n=24), linked, glucose substituted in the cytosol. anteisopentadecanoyl-lipoteichoic acid synthesis (n=24), linked, glucose substituted (EC 2.4.1.52), no gene assigned.
- 24 CDPglycerol + Diglucosyl-1,2 diisohexadecanoylglycerol → 24 CMP + Isohexadecanoyllipoteichoic acid (n=24), linked, unsubstituted in the cytosol. isohexadecanoyl-lipoteichoic acid synthesis (n=24), linked, unsubstituted (EC 2.7.8.12), no gene assigned.
- 24 UDP-glucose + Isohexadecanoyllipoteichoic acid (n=24), linked, unsubstituted → 24 UDP + Isohexadecanoyllipoteichoic acid (n=24), linked, glucose substituted in the cytosol. isohexadecanoyl-lipoteichoic acid synthesis (n=24), linked, glucose substituted (EC 2.4.1.52), no gene assigned.
- Protoporphyrin + Iron(II) mycobactin T ⇌ Heme + 2 H+ + mycobactin T in the cytosol. Ferrochelatase, no gene assigned.
- Fe2+ + Protoporphyrin ⇌ Heme + 2 H+ in the cytosol. ferrochelatase, no gene assigned.
- Iron(II) mycobactin T ⇌ Fe2+ + mycobactin T in the cytosol. Mycobactin Fe transfer, no gene assigned.
- 5-Dehydroquinate → H2O + 5-Dehydroshikimate in the cytosol. 3-dehydroquinate dehydratase, no gene assigned.
- NADPH + H+ + 5-Dehydroshikimate → NADP + Shikimate in the cytosol. Shikimate:NADP+ 5-oxidoreductase (EC 1.1.1.25), no gene assigned.
- S-Adenosyl-L-methionine + tRNA guanine → S-Adenosyl-homocysteine + H+ + tRNA containing N1-methylguanine in the cytosol. S-Adenosyl-L-methionine:tRNA (guanine-N1-)-methyltransferase (EC 2.1.1.31), no gene assigned.
- S-Adenosyl-L-methionine + tRNA guanine → S-Adenosyl-homocysteine + tRNA containing N7-methylguanine in the cytosol. S-Adenosyl-L-methionine:tRNA (guanine-N7-)-methyltransferase (EC 2.1.1.33), no gene assigned.
- H2O + Penicillin G → H+ + Benzylpenicilloic acid in the cytosol. rxn11599 (EC 3.5.2.6), no gene assigned.
- NADPH + H+ + 3-Oxodecanoyl-CoA ⇌ NADP + (R)-Hydroxydecanoyl-CoA in the cytosol. (3R)-3-Hydroxyacyl-CoA:NADP+ oxidoreductase (EC 1.1.1.36), no gene assigned.
- NADPH + H+ + 3-Oxododecanoyl-CoA ⇌ NADP + (R)-3-Hydroxydodecanoyl-CoA in the cytosol. (R)-Hydroxyacyl-CoA:NADP oxidoreductase (EC 1.1.1.36), no gene assigned.
- NADPH + H+ + 3-Oxotetradecanoyl-CoA ⇌ NADP + (R)-3-hydroxytetradecanoyl-coa in the cytosol. (3R)-3-Hydroxyacyl-CoA:NADP+ oxidoreductase (EC 1.1.1.36), no gene assigned.
- NADPH + H+ + 3-Oxohexanoyl-CoA ⇌ NADP + (R)-Hydroxyhexanoyl-CoA in the cytosol. (3R)-3-Hydroxyacyl-CoA:NADP+ oxidoreductase (EC 1.1.1.36), no gene assigned.
- NADPH + H+ + 3-Oxooctanoyl-CoA ⇌ NADP + (R)-Hydroxyoctanoyl-CoA in the cytosol. (3R)-3-Hydroxyacyl-CoA:NADP+ oxidoreductase (EC 1.1.1.36), no gene assigned.
- PPi + AICAR ⇌ PRPP + C04051 in the cytosol. adenine phosphoribosyltransferase (EC 2.4.2.7), no gene assigned.
- S-Adenosyl-L-methionine + Putrescine → CO2 + 5-Methylthioadenosine + Spermidine in the cytosol. Spermidine synthase, no gene assigned.
- H2O + Crotonyl-CoA ⇌ 3-Hydroxybutyryl-CoA in the cytosol. 3-Hydroxybutyryl-CoA-hydratase, no gene assigned.
- NAD + 3-Hydroxybutyryl-CoA ⇌ NADH + H+ + Acetoacetyl-CoA in the cytosol. 3-Hydroxybutyryl-CoA-reductase, no gene assigned.
- NADP + H+ + ferrodoxin (reduced form 4:2) ⇌ NADPH + ferrodoxin (oxidized form 4:2) in the cytosol. ferredoxin-NADP reductase (EC 1.18.1.2), no gene assigned.
- NADH + H+ + methylmenaquinone 7 → NAD + methymenaquinol 7 in the cytosol. NADH dehydrogenase (methylmenaquinone7 & no proton) (EC 1.6.99.3), no gene assigned.
- L-Proline + Ubiquinone-8 → H+ + 1-Pyrroline-5-carboxylate + Ubiquinol-8 in the cytosol. proline oxidase (EC 1.5.1.2), no gene assigned.
- 2 Undecaprenyl-diphospho-N-acetylmuramoyl--N-acetylglucosamine-L-ala-D-glu-meso-2-6-diaminopimeloyl-D-ala-D-ala → 2 H+ + 2 Bactoprenyl diphosphate + two linked disacharide pentapeptide murein units (uncrosslinked, middle of chain) in the cytosol. Peptidoglycan subunit synthesis, no gene assigned.
- ATP + tRNA uridine + C15812 ⇌ PPi + AMP + C15811 + tRNA containing s2U in the cytosol. [enzyme]-S-sulfanylcysteine:tRNA-uridine sulfurtransferase(ATP-hydrolysing) (EC 2.8.1.4), no gene assigned.
- NADH + H+ + 3-Sulfopyruvate ⇌ NAD + 3-Sulfolactate in the cytosol. 3-sulfolactate:NAD+ oxidoreductase (EC 1.1.1.272), no gene assigned.
- GDP + Mannosylfructose 6-phosphate → D-fructose-6-phosphate + GDP-mannose in the cytosol. GDP-mannose: D-fructose-6-phosphate 2-alpha-D-mannosyltransferase (EC 2.4.1.246), no gene assigned.
- ATP + Protein tyrosine → ADP + Protein tyrosine phosphate in the cytosol. ATP:[protein]-L-tyrosine O-phosphotransferase (receptor-type) (EC 2.7.10.1, 2.7.10.2, 2.7.12.1, 2.7.12.2), no gene assigned.
- H2O + Protein tyrosine phosphate → Phosphate + H+ + Protein tyrosine in the cytosol. Protein-tyrosine-phosphate phosphohydrolase (EC 3.1.3.48), no gene assigned.
- CoA + p-hydroxyphenylpyruvate + 2 ferredoxin (oxidized) 2[4Fe-4S] ⇌ CO2 + H+ + 4-Hydroxyphenylacetyl-CoA + 2 ferredoxin (reduced) 2[4Fe-4S] in the cytosol. indolepyruvate ferredoxin oxidoreductase (hydroxyphenylpyvurate), no gene assigned.
- ferredoxin (reduced) 2[4Fe-4S] ⇌ ferredoxin (oxidized) 2[4Fe-4S] in the cytosol. Ech Hydrogenase, no gene assigned.